Carbon metabolism - Congregicoccus parvus
KEGG pathway oba01200
Organism: Congregicoccus parvus (Prokaryotes > Bacteria > Verrucomicrobiota > Congregicoccus)
Genes are placed on KEGG's reference pathway by orthology. The organism may not use every step.
Only part of this genome's gene assignments is listed here.
Class: Pathway map

Glycolysis (Embden-Meyerhof pathway), glucose => pyruvate (module M00001, complete in this genome):
(1) alpha-D-Glucose => alpha-D-Glucose 6-phosphate. Reaction R01786 or R02189 or R09085.
(2) alpha-D-Glucose 6-phosphate <=> D-Fructose 6-phosphate (R13199, EC 5.3.1.9). Catalysed by glucose-6-phosphate isomerase: ASA1KI_31100.
(3) D-Fructose 6-phosphate => D-Fructose 1,6-bisphosphate. ATP + D-Fructose 6-phosphate <=> ADP + D-Fructose 1,6-bisphosphate (R00756, EC 2.7.1.11). Catalysed by ATP-dependent phosphofructokinase / diphosphate-dependent phosphofructokinase: ASA1KI_40390.
(4) D-Fructose 1,6-bisphosphate <=> Glycerone phosphate + D-Glyceraldehyde 3-phosphate (R01068, EC 4.1.2.13). Catalysed by fructose-bisphosphate aldolase, class II: fba (ASA1KI_30410).
(5) Glycerone phosphate <=> D-Glyceraldehyde 3-phosphate. D-Glyceraldehyde 3-phosphate <=> Glycerone phosphate (R01015, EC 5.3.1.1). Catalysed by triosephosphate isomerase (TIM): tpiA (ASA1KI_41200).
(6) D-Glyceraldehyde 3-phosphate <=> 3-Phospho-D-glyceroyl phosphate. D-Glyceraldehyde 3-phosphate + Orthophosphate + NAD+ <=> 3-Phospho-D-glyceroyl phosphate + NADH + H+ (R01061, EC 1.2.1.12). Catalysed by glyceraldehyde 3-phosphate dehydrogenase (phosphorylating): gap (ASA1KI_41220).
(7) 3-Phospho-D-glyceroyl phosphate <=> 3-Phospho-D-glycerate. Reaction R01512.
(8) 3-Phospho-D-glycerate <=> 2-Phospho-D-glycerate. 2-Phospho-D-glycerate <=> 3-Phospho-D-glycerate (R01518, EC 5.4.2.12). Catalysed by 2,3-bisphosphoglycerate-independent phosphoglycerate mutase: gpmI (ASA1KI_21890).
(9) 2-Phospho-D-glycerate <=> Phosphoenolpyruvate. 2-Phospho-D-glycerate <=> Phosphoenolpyruvate + H2O (R00658, EC 4.2.1.11). Catalysed by enolase 1/2/3: eno (ASA1KI_25790).
(10) Phosphoenolpyruvate => Pyruvate. ATP + Pyruvate <=> ADP + Phosphoenolpyruvate (R00200, EC 2.7.1.40). Catalysed by pyruvate kinase: pyk (ASA1KI_39160).

Citrate cycle, second carbon oxidation, 2-oxoglutarate => oxaloacetate (module M00011, complete in this genome):
(1) 2-Oxoglutarate + Enzyme N6-(lipoyl)lysine => [Dihydrolipoyllysine-residue succinyltransferase] S-succinyldihydrolipoyllysine. Reaction R00621 then R03316 or R01700.
(2) [Dihydrolipoyllysine-residue succinyltransferase] S-succinyldihydrolipoyllysine => Succinyl-CoA + Enzyme N6-(dihydrolipoyl)lysine. Succinyl-CoA + Enzyme N6-(dihydrolipoyl)lysine <=> CoA + [Dihydrolipoyllysine-residue succinyltransferase] S-succinyldihydrolipoyllysine (R02570, EC 2.3.1.61). Catalysed by 2-oxoglutarate dehydrogenase E2 component (dihydrolipoamide succinyltransferase): odhB (ASA1KI_39510).
(3) Enzyme N6-(dihydrolipoyl)lysine => Enzyme N6-(lipoyl)lysine. Enzyme N6-(dihydrolipoyl)lysine + NAD+ <=> Enzyme N6-(lipoyl)lysine + NADH + H+ (R07618, EC 1.8.1.4). Catalysed by dihydrolipoyl dehydrogenase: lpdA_1 (ASA1KI_31500), lpdA_2 (ASA1KI_39520).
(4) Succinyl-CoA <=> Succinate. ATP + Succinate + CoA <=> ADP + Orthophosphate + Succinyl-CoA (R00405, EC 6.2.1.5). Catalysed by succinyl-CoA synthetase alpha subunit: sucD (ASA1KI_46270); succinyl-CoA synthetase beta subunit: sucC (ASA1KI_46260).
(5) Succinate <=> Fumarate. Quinone + Succinate <=> Hydroquinone + Fumarate (R02164, EC 1.3.5.1). Catalysed by succinate dehydrogenase flavoprotein subunit: ASA1KI_05720.
(6) Fumarate <=> (S)-Malate. (S)-Malate <=> Fumarate + H2O (R01082, EC 4.2.1.2). Catalysed by fumarate hydratase, class I: fumB (ASA1KI_38760); fumarate hydratase, class II: fumC (ASA1KI_34820).
(7) (S)-Malate <=> Oxaloacetate. (S)-Malate + NAD+ <=> Oxaloacetate + NADH + H+ (R00342, EC 1.1.1.37). Catalysed by malate dehydrogenase: ASA1KI_03250.

Glycine cleavage system (module M00621, complete in this genome):
(1) Glycine + Lipoylprotein <=> [Protein]-S8-aminomethyldihydrolipoyllysine + CO2 (R03425, EC 1.4.4.2). Catalysed by glycine cleavage system P protein (glycine dehydrogenase): gcvP (ASA1KI_36480).
(2) [Protein]-S8-aminomethyldihydrolipoyllysine + Tetrahydrofolate <=> Dihydrolipoylprotein + 5,10-Methylenetetrahydrofolate + Ammonia (R04125, EC 2.1.2.10). Catalysed by glycine cleavage system T protein (aminomethyltransferase): gcvT (ASA1KI_17960).
(3) Dihydrolipoylprotein => Lipoylprotein. Dihydrolipoylprotein + NAD+ <=> Lipoylprotein + NADH + H+ (R03815, EC 1.8.1.4). Catalysed by dihydrolipoyl dehydrogenase: lpdA_1, lpdA_2.
(4) From the substrate of step 2: Glycine + Tetrahydrofolate => Ammonia + 5,10-Methylenetetrahydrofolate. Glycine + Tetrahydrofolate + NAD+ <=> 5,10-Methylenetetrahydrofolate + Ammonia + CO2 + NADH + H+ (R01221, EC 1.4.1.27). Catalysed by glycine cleavage system P protein (glycine dehydrogenase): gcvP; dihydrolipoyl dehydrogenase: lpdA_1, lpdA_2; glycine cleavage system T protein (aminomethyltransferase): gcvT; glycine cleavage system H protein: gcvH (ASA1KI_17970).

Pyruvate oxidation, pyruvate => acetyl-CoA (module M00307, complete in this genome):
(1) Pyruvate + Thiamin diphosphate => 2-(alpha-Hydroxyethyl)thiamine diphosphate. Pyruvate + Thiamin diphosphate <=> 2-(alpha-Hydroxyethyl)thiamine diphosphate + CO2 (R00014, EC 1.2.4.1). Catalysed by pyruvate dehydrogenase E1 component subunit alpha: pdhA (ASA1KI_18000).
(2) 2-(alpha-Hydroxyethyl)thiamine diphosphate + Enzyme N6-(lipoyl)lysine <=> [Dihydrolipoyllysine-residue acetyltransferase] S-acetyldihydrolipoyllysine + Thiamin diphosphate (R03270, EC 1.2.4.1). Catalysed by pyruvate dehydrogenase E1 component subunit alpha: pdhA.
(3) [Dihydrolipoyllysine-residue acetyltransferase] S-acetyldihydrolipoyllysine => Acetyl-CoA + Enzyme N6-(dihydrolipoyl)lysine. Reaction R02569.
- Alternative to steps 1-3: Pyruvate => Acetyl-CoA. Pyruvate + CoA + NAD+ <=> Acetyl-CoA + CO2 + NADH + H+ (R00209, EC 1.2.1.104). Catalysed by pyruvate dehydrogenase E1 component subunit alpha: pdhA; dihydrolipoyl dehydrogenase: lpdA_1, lpdA_2. Alternatively: 2 Reduced ferredoxin + Acetyl-CoA + CO2 + 2 H+ <=> 2 Oxidized ferredoxin + Pyruvate + CoA (R01196, EC 1.2.7.1). Catalysed by pyruvate-ferredoxin/flavodoxin oxidoreductase: nifJ (ASA1KI_26840). Alternatively: Pyruvate + CoA + Oxidized flavodoxin <=> Acetyl-CoA + CO2 + Reduced flavodoxin (R10866, EC 1.2.8.1). Catalysed by pyruvate-ferredoxin/flavodoxin oxidoreductase: nifJ.
(4) Enzyme N6-(dihydrolipoyl)lysine => Enzyme N6-(lipoyl)lysine. Reaction R07618 (lpdA_1, lpdA_2), as in step 3 of module M00011.

Citrate cycle, first carbon oxidation, oxaloacetate => 2-oxoglutarate (module M00010, complete in this genome):
(1) Oxaloacetate + Acetyl-CoA <=> Citrate. Reaction R00351.
(2) Citrate => Isocitrate. Citrate <=> cis-Aconitate + H2O (R01325, EC 4.2.1.3). Catalysed by aconitate hydratase A / 2-methylisocitrate dehydratase: acnA (ASA1KI_20690). Then: Isocitrate <=> cis-Aconitate + H2O (R01900, EC 4.2.1.3). Catalysed by aconitate hydratase A / 2-methylisocitrate dehydratase: acnA. Alternatively: Citrate <=> Isocitrate (R01324, EC 4.2.1.3). Catalysed by aconitate hydratase A / 2-methylisocitrate dehydratase: acnA.
(3) Isocitrate => 2-Oxoglutarate. Isocitrate + NADP+ <=> Oxalosuccinate + NADPH + H+ (R01899, EC 1.1.1.42). Catalysed by isocitrate dehydrogenase: ASA1KI_40500. Then: Oxalosuccinate <=> 2-Oxoglutarate + CO2 (R00268, EC 1.1.1.42). Catalysed by isocitrate dehydrogenase: ASA1KI_40500. Alternatively: Isocitrate + NADP+ <=> 2-Oxoglutarate + CO2 + NADPH + H+ (R00267, EC 1.1.1.42). Catalysed by isocitrate dehydrogenase: ASA1KI_40500.

Reductive citrate cycle (Arnon-Buchanan cycle) (module M00173, partly present):
(1) Acetyl-CoA <=> Pyruvate. Reaction R01196 (nifJ), as in the alternative to steps 1-3 of module M00307. Alternatively: Reaction R10866 (nifJ), as in the alternative to steps 1-3 of module M00307.
(2) Pyruvate => Phosphoenolpyruvate. ATP + Pyruvate + Orthophosphate <=> AMP + Phosphoenolpyruvate + Diphosphate (R00206, EC 2.7.9.1). Catalysed by pyruvate, orthophosphate dikinase: ppdK (ASA1KI_38510).
(3) Phosphoenolpyruvate => Oxaloacetate. Orthophosphate + Oxaloacetate <=> H2O + Phosphoenolpyruvate + CO2 (R00345, EC 4.1.1.31). Catalysed by phosphoenolpyruvate carboxylase: ppc (ASA1KI_13140).
- Alternative to steps 2-3: Pyruvate => Oxaloacetate. ATP + Pyruvate + HCO3- <=> ADP + Orthophosphate + Oxaloacetate (R00344, EC 6.4.1.1). Catalysed by pyruvate carboxylase subunit B: oadA (ASA1KI_13550).
(4) Oxaloacetate <=> (S)-Malate. Reaction R00342 (ASA1KI_03250), as in step 7 of module M00011.
(5) (S)-Malate <=> Fumarate. Reaction R01082 (fumB, fumC), as in step 6 of module M00011.
(6) Fumarate <=> Succinate. Reaction R02164 (ASA1KI_05720), as in step 5 of module M00011.
(7) Succinate <=> Succinyl-CoA. Reaction R00405 (sucD, sucC), as in step 4 of module M00011.
(8) Succinyl-CoA <=> 2-Oxoglutarate. Reaction R01197.
(9) 2-Oxoglutarate <=> Isocitrate. Reaction R00267 (ASA1KI_40500), as in step 3 of module M00010.
(10) Isocitrate => cis-Aconitate. Reaction R01900 (acnA), as in step 2 of module M00010.
(11) cis-Aconitate => Citrate. Reaction R01325 (acnA), as in step 2 of module M00010.
(12) Citrate => (3S)-Citryl-CoA. Reaction R01322.
(13) (3S)-Citryl-CoA => Oxaloacetate + Acetyl-CoA. Reaction R00354.

Pentose phosphate pathway (Pentose phosphate cycle) (module M00004, partly present):
(1) beta-D-Glucose 6-phosphate => D-Glucono-1,5-lactone 6-phosphate. beta-D-Glucose 6-phosphate + NADP+ <=> D-Glucono-1,5-lactone 6-phosphate + NADPH + H+ (R02736, EC 1.1.1.363, 1.1.1.49). Catalysed by glucose-6-phosphate 1-dehydrogenase: zwf (ASA1KI_41490). Alternatively: beta-D-Glucose 6-phosphate + NAD+ <=> D-Glucono-1,5-lactone 6-phosphate + NADH + H+ (R10907, EC 1.1.1.363). Catalysed by glucose-6-phosphate 1-dehydrogenase: zwf.
(2) D-Glucono-1,5-lactone 6-phosphate => 6-Phospho-D-gluconate. Reaction R02035.
(3) 6-Phospho-D-gluconate => D-Ribulose 5-phosphate. 6-Phospho-D-gluconate + NADP+ <=> D-Ribulose 5-phosphate + CO2 + NADPH + H+ (R01528, EC 1.1.1.44). Catalysed by 6-phosphogluconate dehydrogenase: gndA (ASA1KI_07580). Alternatively: 6-Phospho-D-gluconate + NAD+ <=> D-Ribulose 5-phosphate + CO2 + NADH + H+ (R10221, EC 1.1.1.343). Catalysed by 6-phosphogluconate dehydrogenase: gndA.
(4) D-Ribulose 5-phosphate <=> D-Xylulose 5-phosphate (R01529, EC 5.1.3.1). Catalysed by ribulose-phosphate 3-epimerase: rpe (ASA1KI_26110).
(5) From the product of step 3: D-Ribulose 5-phosphate <=> D-Ribose 5-phosphate. D-Ribose 5-phosphate <=> D-Ribulose 5-phosphate (R01056, EC 5.3.1.6). Catalysed by ribose 5-phosphate isomerase B: rpiB (ASA1KI_46310).
(6) D-Ribose 5-phosphate + D-Xylulose 5-phosphate <=> Sedoheptulose 7-phosphate + D-Glyceraldehyde 3-phosphate. Reaction R01641.
(7) Sedoheptulose 7-phosphate + D-Glyceraldehyde 3-phosphate <=> D-Erythrose 4-phosphate + D-Fructose 6-phosphate. Reaction R08575.
(8) D-Erythrose 4-phosphate + D-Xylulose 5-phosphate <=> D-Fructose 6-phosphate + D-Glyceraldehyde 3-phosphate. Reaction R01067.
(9) D-Fructose 6-phosphate <=> alpha-D-Glucose 6-phosphate. Reaction R13199 (ASA1KI_31100), as in step 2 of module M00001.
(10) alpha-D-Glucose 6-phosphate <=> beta-D-Glucose 6-phosphate (R02739, EC 5.3.1.9). Catalysed by glucose-6-phosphate isomerase: ASA1KI_31100.

Serine biosynthesis, glycerate-3P => serine (module M00020, partly present):
(1) 3-Phospho-D-glycerate => 3-Phosphonooxypyruvate. 3-Phospho-D-glycerate + NAD+ <=> 3-Phosphonooxypyruvate + NADH + H+ (R01513, EC 1.1.1.95). Catalysed by D-3-phosphoglycerate dehydrogenase / 2-oxoglutarate reductase: ASA1KI_38620.
(2) 3-Phosphonooxypyruvate => O-Phospho-L-serine. Reaction R04173.
(3) O-Phospho-L-serine => L-Serine. O-Phospho-L-serine + H2O <=> L-Serine + Orthophosphate (R00582, EC 3.1.3.3). Catalysed by phosphoserine / homoserine phosphotransferase: thrH (ASA1KI_27600).

Propanoyl-CoA metabolism, propanoyl-CoA => succinyl-CoA (module M00741, partly present):
(1) Propanoyl-CoA => (S)-Methylmalonyl-CoA. Reaction R01859.
(2) (S)-Methylmalonyl-CoA => (R)-Methylmalonyl-CoA. (R)-Methylmalonyl-CoA <=> (S)-Methylmalonyl-CoA (R02765, EC 5.1.99.1). Catalysed by methylmalonyl-CoA/ethylmalonyl-CoA epimerase: mce (ASA1KI_14550).
(3) (R)-Methylmalonyl-CoA <=> Succinyl-CoA (R00833, EC 5.4.99.2). Catalysed by methylmalonyl-CoA mutase: scpA (ASA1KI_14530).

Further reactions:
- Acetyl-CoA => Malonyl-CoA. ATP + Acetyl-CoA + HCO3- <=> ADP + Orthophosphate + Malonyl-CoA (R00742, EC 6.4.1.2). Catalysed by acetyl-CoA carboxylase, biotin carboxylase subunit: accC (ASA1KI_04530); acetyl-CoA carboxylase carboxyl transferase subunit alpha: ASA1KI_18720; acetyl-CoA carboxylase carboxyl transferase subunit beta: accD (ASA1KI_18240).
- (2S)-Ethylmalonyl-CoA <=> (2R)-Ethylmalonyl-CoA (R09979, EC 5.1.99.1). Catalysed by methylmalonyl-CoA/ethylmalonyl-CoA epimerase: mce.
- D-Erythrose 4-phosphate + Glycerone phosphate => Sedoheptulose 1,7-bisphosphate. Sedoheptulose 1,7-bisphosphate <=> Glycerone phosphate + D-Erythrose 4-phosphate (R01829, EC 4.1.2.13). Catalysed by fructose-bisphosphate aldolase, class II: fba.
- Acetyl phosphate <=> Acetyl-CoA. Acetyl-CoA + Orthophosphate <=> CoA + Acetyl phosphate (R00230, EC 2.3.1.8). Catalysed by phosphate acetyltransferase: pta_2 (ASA1KI_41100); phosphate acetyltransferase: pta_1 (ASA1KI_13920).
- Acetate => Acetyl-CoA. ATP + Acetate + CoA <=> AMP + Diphosphate + Acetyl-CoA (R00235, EC 6.2.1.1). Catalysed by acetyl-CoA synthetase: acs (ASA1KI_36780).
- 10-Formyltetrahydrofolate => 5,10-Methenyltetrahydrofolate. 5,10-Methenyltetrahydrofolate + H2O <=> 10-Formyltetrahydrofolate + H+ (R01655, EC 3.5.4.9). Catalysed by methylenetetrahydrofolate dehydrogenase (NADP+) / methenyltetrahydrofolate cyclohydrolase: folD (ASA1KI_45140).
- 5,10-Methenyltetrahydrofolate => 5,10-Methylenetetrahydrofolate. 5,10-Methylenetetrahydrofolate + NADP+ <=> 5,10-Methenyltetrahydrofolate + NADPH (R01220, EC 1.5.1.5). Catalysed by methylenetetrahydrofolate dehydrogenase (NADP+) / methenyltetrahydrofolate cyclohydrolase: folD.
- 3-Oxopropanoate => Acetyl-CoA. 3-Oxopropanoate + CoA + NAD+ <=> Acetyl-CoA + CO2 + NADH + H+ (R00705, EC 1.2.1.18, 1.2.1.27). Catalysed by malonate-semialdehyde dehydrogenase (acetylating) / methylmalonate-semialdehyde dehydrogenase: mmsA (ASA1KI_17760).
- 3-Oxopropanoate => Acetyl-CoA. 3-Oxopropanoate + CoA + NADP+ <=> Acetyl-CoA + CO2 + NADPH + H+ (R00706, EC 1.2.1.18). Catalysed by malonate-semialdehyde dehydrogenase (acetylating) / methylmalonate-semialdehyde dehydrogenase: mmsA.
- O-Acetyl-L-serine + Hydrogen sulfide => L-Cysteine. O-Acetyl-L-serine + Hydrogen sulfide <=> L-Cysteine + Acetate (R00897, EC 2.5.1.47). Catalysed by cysteine synthase: cysK (ASA1KI_36670).
- D-Ribose 5-phosphate <=> 5-Phospho-alpha-D-ribose 1-diphosphate. ATP + D-Ribose 5-phosphate <=> AMP + 5-Phospho-alpha-D-ribose 1-diphosphate (R01049, EC 2.7.6.1). Catalysed by ribose-phosphate pyrophosphokinase: ASA1KI_19990.
- (Z)-But-2-ene-1,2,3-tricarboxylate <=> (2S,3R)-3-Hydroxybutane-1,2,3-tricarboxylate. (2S,3R)-3-Hydroxybutane-1,2,3-tricarboxylate <=> (Z)-But-2-ene-1,2,3-tricarboxylate + H2O (R04425, EC 4.2.1.99). Catalysed by aconitate hydratase A / 2-methylisocitrate dehydratase: acnA.
- 2-Oxoglutarate => Succinyl-CoA. 2-Oxoglutarate + CoA + NAD+ <=> Succinyl-CoA + CO2 + NADH + H+ (R08549, EC 1.2.1.105). Catalysed by dihydrolipoyl dehydrogenase: lpdA_1, lpdA_2; 2-oxoglutarate dehydrogenase E2 component (dihydrolipoamide succinyltransferase): odhB.
- alpha-D-Glucose 6-phosphate <=> beta-D-Fructose 6-phosphate (R02740, EC 5.3.1.9). Catalysed by glucose-6-phosphate isomerase: ASA1KI_31100.
- L-Serine => Ammonia + Pyruvate. L-Serine <=> Pyruvate + Ammonia (R00220, EC 4.3.1.19). Catalysed by threonine dehydratase: ilvA (ASA1KI_40410).
- D-Gluconic acid => 6-Phospho-D-gluconate. ATP + D-Gluconic acid <=> ADP + 6-Phospho-D-gluconate (R01737, EC 2.7.1.12). Catalysed by gluconokinase: ASA1KI_16820.

Modules complete in this genome:
- Cysteine biosynthesis, serine => cysteine (M00021)
- Citrate cycle, first carbon oxidation, oxaloacetate => 2-oxoglutarate (M00010)
- Citrate cycle, second carbon oxidation, 2-oxoglutarate => oxaloacetate (M00011)
- Glycolysis, core module involving three-carbon compounds (M00002)
- PRPP biosynthesis, ribose-5P => PRPP (M00005)
- Glycolysis (Embden-Meyerhof pathway), glucose => pyruvate (M00001)
- Pentose phosphate pathway, non-oxidative phase, fructose-6P => ribose-5P (M00007)
- Glycine cleavage system (M00621)
- Phosphate acetyltransferase-acetate kinase pathway, acetyl-CoA => acetate (M00579)
- CAM (Crassulacean acid metabolism), dark (M00168)
- Pyruvate oxidation, pyruvate => acetyl-CoA (M00307)
